Path2Models BMID000000140958: Folate biosynthesis
Organism: Staphylothermus hellenicus (strain DSM 12710 / JCM 10830 / BK20S6-10-b1 / P8)
4 reactions and 6 genes.
The model assigns no subsystems; reactions are grouped by the KEGG pathway of their KEGG reaction, so a group may be only a fragment of its pathway. Arrows are two-way because the pipeline did not curate directions.

1. GTP 8,9-lyase (cyclic pyranopterin monophosphate-forming) (MNXR61132_i), EC 4.1.99.18
   H2O + GTP <=> diphosphate(3-) + cyclic pyranopterin monophosphate hydrate  (intracellular)
   Genes: moaC or moaA
   KEGG R09394

2. R09395 (MNXR61133_i)
   cyclic pyranopterin monophosphate hydrate + 2 a sulfur acceptor <=> Molybdopterin  (intracellular)
   Genes: SHELL_RS01735 or SHELL_RS01740 or SHELL_RS01915
   KEGG R09395

3. 2-amino-4-hydroxy-6-(erythro-1,2,3-trihydroxypropyl) dihydropteridine triphosphate lyase (MNXR4511_i), EC 4.2.3.12
   H(+) + triphosphate(4-) + 6-pyruvoyl-5,6,7,8-tetrahydropterin <=> H(+) + 7,8-dihydroneopterin 3'-triphosphate(4-)  (intracellular)
   Genes: SHELL_RS06735
   KEGG R04286

4. 7,8-dihydroneopterin 3'-triphosphate acetaldehyde-lyase (6-carboxy-5,6,7,8-tetrahydropterin and triphosphate-forming) (MNXR19140_i), EC 4.1.2.50
   H(+) + H2O + 7,8-dihydroneopterin 3'-triphosphate(4-) <=> 2 H(+) + 6-carboxy-5,6,7,8-tetrahydropterin + triphosphate(4-) + acetaldehyde  (intracellular)
   Genes: SHELL_RS06735
   KEGG R09959

Genes: SHELL_RS06735, moaC, moaA, SHELL_RS01735, SHELL_RS01740, SHELL_RS01915